Transport, Outer Membrane in Lachnobacterium bovis DSM 14045
Subsystem of EMBL GEMs Lachnobacterium bovis DSM 14045, a genome-scale metabolic model of Lachnobacterium bovis DSM 14045. It holds 9 reactions and 2 genes.
The model file names no subsystems; reactions are grouped by the subsystem or pathway that their identifiers have in BiGG, VMH, KEGG or MetaCyc, so a group may be only a fragment of its pathway.

1. 3-methylbutanoic acid transport via diffusion (extracellular to periplasm) (3MBtex)
   3-Methylbutanoic acid [extracellular space] <-> 3-Methylbutanoic acid [periplasm]
   Genes: WP_074714834.1

2. 3OXOADPt LPAREN ex RPAREN (3OXOADPt_ex)
   3-Oxoadipate [extracellular space] <-> 3-Oxoadipate [periplasm]

3. Butanol transport via diffusion (extracellular to periplasm) (BTOHtex)
   Butanol [extracellular space] <-> Butanol [periplasm]
   Genes: WP_074714834.1

4. Fe-enterobactin transport via ton system (extracellular) (FEENTERtonex)
   Fe-enterobactin [extracellular space] + H+ [periplasm] -> H+ [cytosol] + Fe-enterobactin [periplasm]

5. Guanine transport via diffusion (extracellular to periplasm) (GUAtex)
   Guanine [extracellular space] <-> Guanine [periplasm]
   Genes: WP_074714834.1

6. 4-hydroxyphenylacetate transport via diffusion (extracellular to periplasm) (HPAtex)
   4-Hydroxyphenylacetate [extracellular space] <-> 4-Hydroxyphenylacetate [periplasm]
   Genes: WP_074715091.1

7. Nitrogen exchange, diffusion (extra-organism to periplasm) (N2tex)
   Nitrogen [extracellular space] <-> Nitrogen [periplasm]
   Genes: WP_074714834.1

8. Salmochelin S4 Fe III transport via ton system extracellular (SALCHS4FEtonex)
   H+ [periplasm] + Salmochelin-S4-Fe-III [extracellular space] -> H+ [cytosol] + Salmochelin-S4-Fe-III [periplasm]

9. Toluene  outer membrane porin transport (TOLtex)
   Toluene [extracellular space] <-> Toluene [periplasm]
   Genes: WP_074714834.1